One subsystem of GCF_964249565.1 (pascalaldo/bigg_models_data), a genome-scale metabolic model of an organism or community that the file does not name: 148 reactions and 180 genes (part 1 of 2).
The model file names no subsystems; reactions are grouped by the subsystem or pathway that their identifiers have in BiGG, VMH, KEGG or MetaCyc, so a group may be only a fragment of its pathway.

- 2 Hydroxymethyl phenol [extracellular space] + H+ [extracellular space] ⇌ 2 Hydroxymethyl phenol [cytosol] + H+ [cytosol]. 2  hydroxymethyl phenol transport inout via proton symport, no gene assigned.
- 2-Phosphoglycolate [extracellular space] + H+ [extracellular space] ⇌ 2-Phosphoglycolate [cytosol] + H+ [cytosol]. 2 Phosphoglycolate transport inout via proton symport, no gene assigned.
- N-Acetyl-D-glucosamine [extracellular space] + Phosphoenolpyruvate [cytosol] → N-Acetyl-D-glucosamine 6-phosphate [cytosol] + Pyruvate [cytosol]. N-Acetyl-D-glucosamine transport via PEP:Pyr PTS, encoded by CLOINNGCF_964249565_15065 or (CLOINNGCF_964249565_12585 and CLOINNGCF_964249565_16200) or (CLOINNGCF_964249565_05295 and CLOINNGCF_964249565_12585 and CLOINNGCF_964249565_16200 and CLOINNGCF_964249565_21080).
- D-Galactose [extracellular space] + Phosphoenolpyruvate [cytosol] ⇌ D-Galactose 6-phosphate [cytosol] + Pyruvate [cytosol]. Galactose transport via PTS, encoded by CLOINNGCF_964249565_08770 and CLOINNGCF_964249565_12585 and CLOINNGCF_964249565_16200 and CLOINNGCF_964249565_20185.
- Lactose [extracellular space] + Phosphoenolpyruvate [cytosol] ⇌ Lactose-6-phosphate [cytosol] + Pyruvate [cytosol]. Lactose transport via PEP:Pyr PTS, encoded by CLOINNGCF_964249565_08770 and CLOINNGCF_964249565_20185.
- Acetate [cytosol] + H+ [extracellular space] → Acetate [extracellular space] + H+ [cytosol]. Acetate reversible transport via proton symport, no gene assigned.
- Ala-Gln [extracellular space] + ATP [cytosol] + H2O [cytosol] → ADP [cytosol] + Ala-Gln [cytosol] + H+ [cytosol] + Phosphate [cytosol]. Dipeptide transport via ABC system ala-gln, no gene assigned.
- L-alanylglycine [extracellular space] + ATP [cytosol] + H2O [cytosol] → ADP [cytosol] + L-alanylglycine [cytosol] + H+ [cytosol] + Phosphate [cytosol]. Dipeptide transport via ABC system ala-gly, no gene assigned.
- Ala-His [extracellular space] + ATP [cytosol] + H2O [cytosol] → ADP [cytosol] + Ala-His [cytosol] + H+ [cytosol] + Phosphate [cytosol]. Dipeptide transport via ABC system ala-his, no gene assigned.
- Ala-Leu [extracellular space] + ATP [cytosol] + H2O [cytosol] → ADP [cytosol] + Ala-Leu [cytosol] + H+ [cytosol] + Phosphate [cytosol]. Dipeptide transport via ABC system ala-leu, no gene assigned.
- Ala-L-Thr-L [extracellular space] + ATP [cytosol] + H2O [cytosol] → ADP [cytosol] + Ala-L-Thr-L [cytosol] + H+ [cytosol] + Phosphate [cytosol]. Dipeptide transport via ABC system ala-thr, no gene assigned.
- L-Alanine [extracellular space] + ATP [cytosol] + H2O [cytosol] → ADP [cytosol] + L-Alanine [cytosol] + H+ [cytosol] + Phosphate [cytosol]. L-alanine transport via ABC system, encoded by CLOINNGCF_964249565_07980 or CLOINNGCF_964249565_07985 or CLOINNGCF_964249565_18975 or (CLOINNGCF_964249565_15930 and CLOINNGCF_964249565_15935 and CLOINNGCF_964249565_15940 and CLOINNGCF_964249565_15945 and CLOINNGCF_964249565_15950).
- AMP [extracellular space] + H+ [extracellular space] → AMP [cytosol] + H+ [cytosol]. AMP transport inout via proton symport, no gene assigned.
- Arbutin [extracellular space] + Phosphoenolpyruvate [cytosol] → Arbutin 6-phosphate [cytosol] + Pyruvate [cytosol]. Arbutin transport via PEPPyr PTS, encoded by CLOINNGCF_964249565_18520 or (CLOINNGCF_964249565_12585 and CLOINNGCF_964249565_16200) or (CLOINNGCF_964249565_12585 and CLOINNGCF_964249565_15065 and CLOINNGCF_964249565_16200).
- L-Arabinose [extracellular space] + ATP [cytosol] + H2O [cytosol] → ADP [cytosol] + L-Arabinose [cytosol] + H+ [cytosol] + Phosphate [cytosol]. L-arabinose transport via ABC system (EC 3.6.3.17), encoded by CLOINNGCF_964249565_00390 and CLOINNGCF_964249565_00395.
- L-Arabinose [extracellular space] + H+ [extracellular space] → L-Arabinose [cytosol] + H+ [cytosol]. L-arabinose transport via proton symport, encoded by CLOINNGCF_964249565_00100.
- L Arginine phosphate [extracellular space] + H+ [extracellular space] ⇌ L Arginine phosphate [cytosol] + H+ [cytosol]. L arginine phosphate transport inout via proton symport, no gene assigned.
- L-Ascorbate [extracellular space] + Phosphoenolpyruvate [cytosol] → L-ascorbate-6-phosphate [cytosol] + Pyruvate [cytosol]. L-ascorbate transport via PEP:Pyr PTS, encoded by CLOINNGCF_964249565_12585 and CLOINNGCF_964249565_16200 and CLOINNGCF_964249565_17250 and CLOINNGCF_964249565_17255.
- L-Aspartate [extracellular space] + ATP [cytosol] + H2O [cytosol] → ADP [cytosol] + L-Aspartate [cytosol] + H+ [cytosol] + Phosphate [cytosol]. L-aspartate transport via ABC system (EC 3.6.3.21), encoded by CLOINNGCF_964249565_07980 or CLOINNGCF_964249565_07985 or CLOINNGCF_964249565_18975 or CLOINNGCF_964249565_21090 or (CLOINNGCF_964249565_13550 and CLOINNGCF_964249565_18970).
- ATP [cytosol] + Biotin [extracellular space] + H2O [cytosol] → ADP [cytosol] + Biotin [cytosol] + H+ [cytosol] + Phosphate [cytosol]. Biotin ABC transporter, encoded by CLOINNGCF_964249565_05020 and CLOINNGCF_964249565_05025 and CLOINNGCF_964249565_05030.
- ATP [cytosol] + Calcium [cytosol] + H2O [cytosol] → ADP [cytosol] + Calcium [extracellular space] + H+ [cytosol] + Phosphate [cytosol]. Calcium efflux  via ABC system (EC 3.6.3.8), encoded by CLOINNGCF_964249565_09580.
- ATP [cytosol] + Cadmium [cytosol] + H2O [cytosol] → ADP [cytosol] + Cadmium [extracellular space] + H+ [cytosol] + Phosphate [cytosol]. Cadmium transport out via ABC system (EC 3.6.3.3, 3.6.3.46), encoded by CLOINNGCF_964249565_16620.
- ATP [cytosol] + Choline sulfate [extracellular space] + H2O [cytosol] → ADP [cytosol] + Choline sulfate [cytosol] + H+ [cytosol] + Phosphate [cytosol]. Choline sulfate transport in via ABC system, encoded by CLOINNGCF_964249565_02925 or CLOINNGCF_964249565_10765.
- CMP [extracellular space] + H+ [extracellular space] → CMP [cytosol] + H+ [cytosol]. CMP transport inout via proton symport, no gene assigned.
- ATP [cytosol] + L-Carnitine [extracellular space] + H2O [cytosol] → ADP [cytosol] + L-Carnitine [cytosol] + H+ [cytosol] + Phosphate [cytosol]. L-carnitine transport via ABC system, encoded by CLOINNGCF_964249565_02925 or CLOINNGCF_964249565_10765.
- ATP [cytosol] + L-Cysteine [extracellular space] + H2O [cytosol] → ADP [cytosol] + L-Cysteine [cytosol] + H+ [cytosol] + Phosphate [cytosol]. L-cysteine transport via ABC system (EC 3.6.3.21), encoded by CLOINNGCF_964249565_07980 or CLOINNGCF_964249565_07985 or CLOINNGCF_964249565_10645 or CLOINNGCF_964249565_18975.
- D-Alanine [extracellular space] + H+ [extracellular space] → D-Alanine [cytosol] + H+ [cytosol]. D-alanine transport via proton symport, encoded by CLOINNGCF_964249565_07830 or CLOINNGCF_964249565_16600.
- Dodecanoate (n-C12:0) [periplasm] + H+ [periplasm] → Dodecanoate (n-C12:0) [cytosol] + H+ [cytosol]. Dodecanoate transport via proton symport, no gene assigned.
- Ala L asp L [extracellular space] + ATP [cytosol] + H2O [cytosol] → ADP [cytosol] + Ala L asp L [cytosol] + H+ [cytosol] + Phosphate [cytosol]. Dipeptide transport via ABC system  ala asp, encoded by CLOINNGCF_964249565_15960 and CLOINNGCF_964249565_15965 and CLOINNGCF_964249565_15970 and CLOINNGCF_964249565_16025.
- ATP [cytosol] + Gly glu L [extracellular space] + H2O [cytosol] → ADP [cytosol] + Gly glu L [cytosol] + H+ [cytosol] + Phosphate [cytosol]. Dipeptide transport via ABC system  gly glu, encoded by CLOINNGCF_964249565_15960 and CLOINNGCF_964249565_15965 and CLOINNGCF_964249565_15970 and CLOINNGCF_964249565_16025.
- ATP [cytosol] + H2O [cytosol] + Met L ala L C8H16N2O3S [extracellular space] → ADP [cytosol] + H+ [cytosol] + Met L ala L C8H16N2O3S [cytosol] + Phosphate [cytosol]. Dipeptide transport via ABC system  met ala, encoded by CLOINNGCF_964249565_15960 and CLOINNGCF_964249565_15965 and CLOINNGCF_964249565_15970 and CLOINNGCF_964249565_16025.
- ATP [cytosol] + Gly asp L [extracellular space] + H2O [cytosol] → ADP [cytosol] + Gly asp L [cytosol] + H+ [cytosol] + Phosphate [cytosol]. Dipeptide transport via ABC system  gly asp, encoded by CLOINNGCF_964249565_15960 and CLOINNGCF_964249565_15965 and CLOINNGCF_964249565_15970 and CLOINNGCF_964249565_16025.
- ATP [cytosol] + Gly pro L C7H12N2O3 [extracellular space] + H2O [cytosol] → ADP [cytosol] + Gly pro L C7H12N2O3 [cytosol] + H+ [cytosol] + Phosphate [cytosol]. Dipeptide transport via ABC system  gly pro L, encoded by CLOINNGCF_964249565_15960 and CLOINNGCF_964249565_15965 and CLOINNGCF_964249565_15970 and CLOINNGCF_964249565_16025.
- ATP [cytosol] + Cys Gly [extracellular space] + H2O [cytosol] → ADP [cytosol] + Cys Gly [cytosol] + H+ [cytosol] + Phosphate [cytosol]. Dipeptide transport via ABC system  cgly, encoded by CLOINNGCF_964249565_15960 and CLOINNGCF_964249565_15965 and CLOINNGCF_964249565_15970 and CLOINNGCF_964249565_16025.
- Ala L glu L [extracellular space] + ATP [cytosol] + H2O [cytosol] → ADP [cytosol] + Ala L glu L [cytosol] + H+ [cytosol] + Phosphate [cytosol]. Dipeptide transport via ABC system  ala glu, encoded by CLOINNGCF_964249565_15960 and CLOINNGCF_964249565_15965 and CLOINNGCF_964249565_15970 and CLOINNGCF_964249565_16025.
- ATP [cytosol] + Gly asn L [extracellular space] + H2O [cytosol] → ADP [cytosol] + Gly asn L [cytosol] + H+ [cytosol] + Phosphate [cytosol]. Dipeptide transport via ABC system  gly asn, encoded by CLOINNGCF_964249565_15960 and CLOINNGCF_964249565_15965 and CLOINNGCF_964249565_15970 and CLOINNGCF_964249565_16025.
- H+ [extracellular space] + D-Serine [extracellular space] → H+ [cytosol] + D-Serine [cytosol]. D-serine transport via proton symport, encoded by CLOINNGCF_964249565_16600.
- DTMP [extracellular space] + H+ [extracellular space] → DTMP [cytosol] + H+ [cytosol]. DTMP transport inout via proton symport, no gene assigned.
- ATP [cytosol] + Fe2+ [extracellular space] + H2O [cytosol] → ADP [cytosol] + Fe2+ [cytosol] + H+ [cytosol] + Phosphate [cytosol]. Iron (II) transport via ABC system, encoded by CLOINNGCF_964249565_07395 or CLOINNGCF_964249565_07605 or CLOINNGCF_964249565_11105 or CLOINNGCF_964249565_13490 or CLOINNGCF_964249565_14550 or (CLOINNGCF_964249565_11105 and CLOINNGCF_964249565_11110).
- ATP [cytosol] + Iron (Fe3+) [extracellular space] + H2O [cytosol] → ADP [cytosol] + Iron (Fe3+) [cytosol] + H+ [cytosol] + Phosphate [cytosol]. Iron (III) transport via ABC system (EC 3.6.3.30), encoded by CLOINNGCF_964249565_05065 or CLOINNGCF_964249565_11585 or CLOINNGCF_964249565_11590 or CLOINNGCF_964249565_11595 or (CLOINNGCF_964249565_11585 and CLOINNGCF_964249565_11590) or (CLOINNGCF_964249565_11585 and CLOINNGCF_964249565_11595) or (CLOINNGCF_964249565_11590 and CLOINNGCF_964249565_11595) or (CLOINNGCF_964249565_11585 and CLOINNGCF_964249565_11590 and CLOINNGCF_964249565_11595).
- ATP [cytosol] + 2 Citrate [extracellular space] + Iron (Fe3+) [extracellular space] + H2O [cytosol] → ADP [cytosol] + 2 Citrate [cytosol] + Iron (Fe3+) [cytosol] + H+ [cytosol] + Phosphate [cytosol]. Iron  III  dicitrate transport via ABC system, encoded by CLOINNGCF_964249565_11585 or CLOINNGCF_964249565_11595 or (CLOINNGCF_964249565_11585 and CLOINNGCF_964249565_11595).
- D-Fructose [extracellular space] + Phosphoenolpyruvate [cytosol] → D-Fructose 1-phosphate [cytosol] + Pyruvate [cytosol]. D-fructose transport via PEP:Pyr PTS, encoded by CLOINNGCF_964249565_14060 or CLOINNGCF_964249565_19870 or (CLOINNGCF_964249565_03015 and CLOINNGCF_964249565_03255) or (CLOINNGCF_964249565_03380 and CLOINNGCF_964249565_03385) or (CLOINNGCF_964249565_05565 and CLOINNGCF_964249565_05570) or (CLOINNGCF_964249565_08055 and CLOINNGCF_964249565_17280) or (CLOINNGCF_964249565_11150 and CLOINNGCF_964249565_18705 and CLOINNGCF_964249565_18710) or (CLOINNGCF_964249565_12585 and CLOINNGCF_964249565_13500 and CLOINNGCF_964249565_16200) or (CLOINNGCF_964249565_12585 and CLOINNGCF_964249565_13505 and CLOINNGCF_964249565_16200) or (CLOINNGCF_964249565_12585 and CLOINNGCF_964249565_13510 and CLOINNGCF_964249565_16200) or (CLOINNGCF_964249565_12585 and CLOINNGCF_964249565_14055 and CLOINNGCF_964249565_16200) or (CLOINNGCF_964249565_12585 and CLOINNGCF_964249565_15285 and CLOINNGCF_964249565_16200) or (CLOINNGCF_964249565_12585 and CLOINNGCF_964249565_16200 and CLOINNGCF_964249565_19870) or (CLOINNGCF_964249565_02810 and CLOINNGCF_964249565_08065 and CLOINNGCF_964249565_15625 and CLOINNGCF_964249565_15630) or (CLOINNGCF_964249565_02880 and CLOINNGCF_964249565_03655 and CLOINNGCF_964249565_12585 and CLOINNGCF_964249565_16200) or (CLOINNGCF_964249565_03320 and CLOINNGCF_964249565_03745 and CLOINNGCF_964249565_05245 and CLOINNGCF_964249565_12400) or (CLOINNGCF_964249565_13590 and CLOINNGCF_964249565_13600 and CLOINNGCF_964249565_13605 and CLOINNGCF_964249565_13610).
- Galactitol [extracellular space] + Phosphoenolpyruvate [cytosol] → Galactitol 1-phosphate [cytosol] + Pyruvate [cytosol]. Galactitol transport via PEP:Pyr PTS, encoded by (CLOINNGCF_964249565_12585 and CLOINNGCF_964249565_16200) or (CLOINNGCF_964249565_03495 and CLOINNGCF_964249565_15100 and CLOINNGCF_964249565_17075) or (CLOINNGCF_964249565_05715 and CLOINNGCF_964249565_05725 and CLOINNGCF_964249565_15100) or (CLOINNGCF_964249565_05715 and CLOINNGCF_964249565_15095 and CLOINNGCF_964249565_17080) or (CLOINNGCF_964249565_03495 and CLOINNGCF_964249565_05715 and CLOINNGCF_964249565_12585 and CLOINNGCF_964249565_15100 and CLOINNGCF_964249565_16200).
- D-Glucosamine [extracellular space] + Phosphoenolpyruvate [cytosol] → D-Glucosamine 6-phosphate [cytosol] + Pyruvate [cytosol]. D-glucosamine transport via PEP:Pyr PTS, encoded by CLOINNGCF_964249565_01465 or CLOINNGCF_964249565_15065 or (CLOINNGCF_964249565_12585 and CLOINNGCF_964249565_16200) or (CLOINNGCF_964249565_12585 and CLOINNGCF_964249565_14810 and CLOINNGCF_964249565_16200).
- ATP [cytosol] + D-Glucose [extracellular space] + H2O [cytosol] → ADP [cytosol] + D-Glucose [cytosol] + H+ [cytosol] + Phosphate [cytosol]. D-glucose transport via ABC system (EC 3.6.3.17), encoded by CLOINNGCF_964249565_00005 or (CLOINNGCF_964249565_00390 and CLOINNGCF_964249565_00395 and CLOINNGCF_964249565_05650).
- D-Glucose [extracellular space] + Phosphoenolpyruvate [cytosol] → D-Glucose 6-phosphate [cytosol] + Pyruvate [cytosol]. D-glucose transport via PEP:Pyr PTS, encoded by CLOINNGCF_964249565_01465 or CLOINNGCF_964249565_10590 or CLOINNGCF_964249565_14010 or CLOINNGCF_964249565_14820 or (CLOINNGCF_964249565_02680 and CLOINNGCF_964249565_14020) or (CLOINNGCF_964249565_12585 and CLOINNGCF_964249565_13500 and CLOINNGCF_964249565_16200) or (CLOINNGCF_964249565_12585 and CLOINNGCF_964249565_13505 and CLOINNGCF_964249565_16200) or (CLOINNGCF_964249565_12585 and CLOINNGCF_964249565_13510 and CLOINNGCF_964249565_16200) or (CLOINNGCF_964249565_12585 and CLOINNGCF_964249565_14810 and CLOINNGCF_964249565_16200) or (CLOINNGCF_964249565_05295 and CLOINNGCF_964249565_12585 and CLOINNGCF_964249565_13520 and CLOINNGCF_964249565_16200) or (CLOINNGCF_964249565_05295 and CLOINNGCF_964249565_12585 and CLOINNGCF_964249565_14810 and CLOINNGCF_964249565_16200).
- ATP [cytosol] + L-Glutamine [extracellular space] + H2O [cytosol] → ADP [cytosol] + L-Glutamine [cytosol] + H+ [cytosol] + Phosphate [cytosol]. L-glutamine transport via ABC system (EC 3.6.3.21), encoded by CLOINNGCF_964249565_07980 or CLOINNGCF_964249565_07985 or CLOINNGCF_964249565_10645 or CLOINNGCF_964249565_18975.
- ATP [cytosol] + L-Glutamate [extracellular space] + H2O [cytosol] → ADP [cytosol] + L-Glutamate [cytosol] + H+ [cytosol] + Phosphate [cytosol]. L-glutamate transport via ABC system (EC 3.6.3.21), encoded by CLOINNGCF_964249565_07980 or CLOINNGCF_964249565_07985 or CLOINNGCF_964249565_18975 or CLOINNGCF_964249565_21090 or (CLOINNGCF_964249565_13550 and CLOINNGCF_964249565_18970).
- L-Glutamate [extracellular space] + Sodium [extracellular space] → L-Glutamate [cytosol] + Sodium [cytosol]. Na+/glutamate symport, encoded by CLOINNGCF_964249565_05040.
- ATP [cytosol] + Glycine betaine [extracellular space] + H2O [cytosol] → ADP [cytosol] + Glycine betaine [cytosol] + H+ [cytosol] + Phosphate [cytosol]. Glycine betaine transport via ABC system, encoded by CLOINNGCF_964249565_02925 or CLOINNGCF_964249565_10765 or CLOINNGCF_964249565_18090 or (CLOINNGCF_964249565_02925 and CLOINNGCF_964249565_17350 and CLOINNGCF_964249565_17355).
- ATP [cytosol] + Glycerol 3-phosphate [extracellular space] + H2O [cytosol] → ADP [cytosol] + Glycerol 3-phosphate [cytosol] + H+ [cytosol] + Phosphate [cytosol]. Sn-Glycerol 3-phosphate transport via ABC system (EC 3.6.3.20), encoded by CLOINNGCF_964249565_05650.
- ATP [cytosol] + Gly-Cys [extracellular space] + H2O [cytosol] → ADP [cytosol] + Gly-Cys [cytosol] + Phosphate [cytosol]. Gly-Cys ABC transporters, no gene assigned.
- ATP [cytosol] + Gly-Gln [extracellular space] + H2O [cytosol] → ADP [cytosol] + Gly-Gln [cytosol] + H+ [cytosol] + Phosphate [cytosol]. Dipeptide transport via ABC system gly-gln, no gene assigned.
- ATP [cytosol] + Glycine-glycine-glutamine tripeptide [extracellular space] + H2O [cytosol] → ADP [cytosol] + Glycine-glycine-glutamine tripeptide [cytosol] + H+ [cytosol] + Phosphate [cytosol]. Tripeptide transport, no gene assigned.
- ATP [cytosol] + Gly-Leu [extracellular space] + H2O [cytosol] → ADP [cytosol] + Gly-Leu [cytosol] + Phosphate [cytosol]. Gly-Leu ABC transporters, no gene assigned.
- ATP [cytosol] + Gly-Met [extracellular space] + H2O [cytosol] → ADP [cytosol] + Gly-Met [cytosol] + H+ [cytosol] + Phosphate [cytosol]. Dipeptide transport via ABC system gly-met, no gene assigned.
- ATP [cytosol] + Gly-Phe [extracellular space] + H2O [cytosol] → ADP [cytosol] + Gly-Phe [cytosol] + Phosphate [cytosol]. Gly-Phe ABC transporters, no gene assigned.
- ATP [cytosol] + Gly-Tyr [extracellular space] + H2O [cytosol] → ADP [cytosol] + Gly-Tyr [cytosol] + Phosphate [cytosol]. Gly-Try ABC transporters, no gene assigned.
- GMP [extracellular space] + H+ [extracellular space] → GMP [cytosol] + H+ [cytosol]. GMP transport inout via proton symport, no gene assigned.
- ATP [cytosol] + Reduced glutathione [extracellular space] + H2O [cytosol] → ADP [cytosol] + Reduced glutathione [cytosol] + H+ [cytosol] + Phosphate [cytosol]. Glutathione transport, encoded by CLOINNGCF_964249565_02995 or CLOINNGCF_964249565_10645 or CLOINNGCF_964249565_13550 or (CLOINNGCF_964249565_02995 and CLOINNGCF_964249565_16175).
- Hydrogen sulfide [cytosol] ⇌ Hydrogen sulfide [extracellular space]. H2s transport (diffusion), spontaneous (no gene).
- H+ [periplasm] + Hexadecanoate (n-C16:0) [periplasm] → H+ [cytosol] + Hexadecanoate (n-C16:0) [cytosol]. Hexadecanoate transport via proton symport, no gene assigned.
- ATP [cytosol] + H2O [cytosol] + L-Histidine [extracellular space] → ADP [cytosol] + H+ [cytosol] + L-Histidine [cytosol] + Phosphate [cytosol]. L-histidine transport via ABC system (EC 3.6.3.21), encoded by CLOINNGCF_964249565_07980 or CLOINNGCF_964249565_07985 or CLOINNGCF_964249565_18975.
- H+ [extracellular space] + Hydroquinone [extracellular space] ⇌ H+ [cytosol] + Hydroquinone [cytosol]. Hydroquinone transport inout via proton symport, no gene assigned.
- ATP [cytosol] + H2O [cytosol] + L-Isoleucine [extracellular space] → ADP [cytosol] + H+ [cytosol] + L-Isoleucine [cytosol] + Phosphate [cytosol]. L-isoleucine transport via ABC system, encoded by CLOINNGCF_964249565_07980 or CLOINNGCF_964249565_07985 or CLOINNGCF_964249565_18975 or (CLOINNGCF_964249565_15930 and CLOINNGCF_964249565_15935 and CLOINNGCF_964249565_15940 and CLOINNGCF_964249565_15945 and CLOINNGCF_964249565_15950).
- H+ [extracellular space] + L-Isoleucine [extracellular space] → H+ [cytosol] + L-Isoleucine [cytosol]. L isoleucine reversible transport via proton symport, encoded by CLOINNGCF_964249565_00015 or CLOINNGCF_964249565_04740 or (CLOINNGCF_964249565_00015 and CLOINNGCF_964249565_00020).
- ATP [cytosol] + H2O [cytosol] + Myo-Inositol [extracellular space] → ADP [cytosol] + H+ [cytosol] + Myo-Inositol [cytosol] + Phosphate [cytosol]. Inositol transport in via ABC transport, encoded by CLOINNGCF_964249565_00005.
- ATP [cytosol] + H2O [cytosol] + Potassium [extracellular space] → ADP [cytosol] + H+ [cytosol] + Potassium [cytosol] + Phosphate [cytosol]. Potassium ABC transporter (EC 3.6.3.10, 3.6.3.12), encoded by CLOINNGCF_964249565_10030 or (CLOINNGCF_964249565_10020 and CLOINNGCF_964249565_10025).
- Potassium [extracellular space] ⇌ Potassium [cytosol]. Potassium transport via uniport (facilitated diffusion), encoded by CLOINNGCF_964249565_09030 or CLOINNGCF_964249565_09995 or (CLOINNGCF_964249565_10000 and CLOINNGCF_964249565_10005).
- ATP [cytosol] + H2O [cytosol] + Lactose [extracellular space] → ADP [cytosol] + H+ [cytosol] + Lactose [cytosol] + Phosphate [cytosol]. Lactose transport via ABC system (import), encoded by CLOINNGCF_964249565_00395.
- L-Cysteate [extracellular space] + ATP [cytosol] + H2O [cytosol] → L-Cysteate [cytosol] + ADP [cytosol] + H+ [cytosol] + Phosphate [cytosol]. Cysteate transport via ABC system, encoded by CLOINNGCF_964249565_13700.

Subsystem: Transport